# De Novo Triacylglycerol Biosynthesis TG(i-20:0/i-22:0/a-25:0) (SMP0040667, PW041571)

Organism: Homo sapiens
Category: Metabolic

## Description
A triglyceride (TG, triacylglycerol, TAG, or triacylglyceride) is an ester derived from glycerol and three fatty acids. Triglycerides are the main constituents of body fat in humans and other animals, as well as vegetable fat. They are also present in the blood to enable the bidirectional transference of adipose fat and blood glucose from the liver, and are a major component of human skin oils. (Wikipedia) De novo biosynthesis of triglycerides is also known as the phosphatidic acid pathway, and it is mainly associated with the liver and adipose tissue. All membrane-localized enzymes are coloured dark green in the image. First, dihydroxyacetone phosphate (or glycerone phosphate) from glycolysis is used by the cytosolic enzyme glycerol-3-phosphate dehydrogenase [NAD(+)] to synthesize sn-glycerol 3-phosphate. Second, the mitochondrial outer membrane enzyme glycerol-3-phosphate acyltransferase esterifies an acyl-group to the sn-1 position of sn-glycerol 3-phosphate to form 1-acyl-sn-glycerol 3-phosphate (lysophosphatidic acid or LPA). The next three steps are localized to the endoplasmic reticulum membrane. The enzyme 1-acyl-sn-glycerol-3-phosphate acyltransferase converts LPA into phosphatidic acid (1,2-diacyl-sn-glycerol 3-phosphate) by esterifying an acyl-group to the sn-2 position of the glycerol backbone. Next, magnesium-dependent phosphatidate phosphatase catalyzes the conversion of phosphatidic acid into diacylglycerol. Last, the enzyme diacylglycerol O-acyltransferase synthesizes triacylglycerol from diacylglycerol and a fatty acyl-CoA.

## Proteins
Glycerol-3-phosphate acyltransferase 1, mitochondrial (GPAM, Q9HCL2); Glycerol-3-phosphate dehydrogenase [NAD(+)], cytoplasmic (GPD1, P21695); 1-acyl-sn-glycerol-3-phosphate acyltransferase alpha (AGPAT1, Q99943); Diacylglycerol O-acyltransferase 1 (DGAT1, O75907); Phosphatidate phosphatase LPIN1 (LPIN1, Q14693)

## Metabolites
Anteisopentacosanoyl-CoA; Coenzyme A; DG(i-20:0/i-22:0/0:0); Dihydroxyacetone phosphate; Glycerol 3-phosphate; Hydrogen Ion; Isodocosanoyl-CoA; Isoeicosanoyl-CoA; LPA(i-20:0/0:0); NAD; NADH; PA(i-20:0/i-22:0); Phosphate; TG(i-20:0/i-22:0/a-25:0); Water

## Reactions
1. NADH + Dihydroxyacetone phosphate + Hydrogen Ion => NAD + Glycerol 3-phosphate; enzyme: Glycerol-3-phosphate dehydrogenase [NAD(+)], cytoplasmic (GPD1)
2. Isoeicosanoyl-CoA + Glycerol 3-phosphate => Coenzyme A + LPA(i-20:0/0:0); enzyme: Glycerol-3-phosphate acyltransferase 1, mitochondrial (GPAM)
3. LPA(i-20:0/0:0) + Isodocosanoyl-CoA => Coenzyme A + PA(i-20:0/i-22:0); enzyme: 1-acyl-sn-glycerol-3-phosphate acyltransferase alpha (AGPAT1)
4. Water + PA(i-20:0/i-22:0) => DG(i-20:0/i-22:0/0:0) + Phosphate; enzyme: Phosphatidate phosphatase LPIN1 (LPIN1)
5. Anteisopentacosanoyl-CoA + DG(i-20:0/i-22:0/0:0) => Coenzyme A + TG(i-20:0/i-22:0/a-25:0); enzyme: Diacylglycerol O-acyltransferase 1 (DGAT1)

## Linked pathways
Glycolysis via Dihydroxyacetone phosphate

## References
PMID 18238778, PMID 21873652, PMID 16214399, PMID 8944226, PMID 24549054, PMID 7772607, PMID 14702039, PMID 17974005